AGORA2 Staphylococcus aureus M0367: Transport, extracellular (part 1 of 2)
Organism: Staphylococcus aureus M0367
184 reactions and 147 genes.

- 2-Oxobutanoate [extracellular space] + H+ [extracellular space] ⇌ 2-Oxobutanoate [cytosol] + H+ [cytosol]. 2-Oxobutanoate transport via proton symport, reversible, no gene assigned.
- Acetaldehyde [extracellular space] ⇌ Acetaldehyde [cytosol]. Acetaldehyde Reversible Transport, no gene assigned.
- N-acetyl-D-glucosamine [extracellular space] + Phosphoenolpyruvate [cytosol] → N-acetyl-D-glucosamine 6-phosphate(2-) [cytosol] + Pyruvate [cytosol]. N-Acetyl-D-glucosamine transport via PEP:Pyr PTS (EC 2.7.1.69), encoded by UI1_RS13400 and (UI1_RS16870 or UI1_RS09515) and (UI1_RS09515 or UI1_RS16870) and unknown gene.
- N-acetylneuraminate [extracellular space] + ATP [cytosol] + H2O [cytosol] → N-acetylneuraminate [cytosol] + ADP [cytosol] + H+ [cytosol] + phosphate [cytosol]. N-acetylneuraminic acid uptake via ABC transporter, no gene assigned.
- (R)-Acetoin [extracellular space] ⇌ (R)-Acetoin [cytosol]. R acetoin diffusion, no gene assigned.
- Acetate [extracellular space] ⇌ Acetate [cytosol]. acetate transporter, no gene assigned.
- Adenosine [extracellular space] + H+ [extracellular space] ⇌ Adenosine [cytosol] + H+ [cytosol]. Adenosine Transport Cnt3, encoded by UI1_RS10720.
- 2-Oxoglutarate [extracellular space] + H+ [extracellular space] ⇌ 2-Oxoglutarate [cytosol] + H+ [cytosol]. 2-oxoglutarate reversible transport via symport, encoded by UI1_RS08200.
- L-alanyl-L-aspartate [extracellular space] + ATP [cytosol] + H2O [cytosol] → ADP [cytosol] + L-alanyl-L-aspartate [cytosol] + H+ [cytosol] + phosphate [cytosol]. L-alanyl-L-aspartate transport via ABC system, encoded by (UI1_RS12960 or UI1_RS12940) or (UI1_RS12970 or UI1_RS12930) or (UI1_RS12955 or UI1_RS12935) or UI1_RS07085 or (UI1_RS09375 or UI1_RS12950 or UI1_RS12945).
- L-alanyl-L-glutamine [extracellular space] + ATP [cytosol] + H2O [cytosol] → ADP [cytosol] + L-alanyl-L-glutamine [cytosol] + H+ [cytosol] + phosphate [cytosol]. L-alanyl-L-glutamine transport via ABC system, encoded by (UI1_RS12940 or UI1_RS12960) or (UI1_RS12970 or UI1_RS12930) or (UI1_RS12935 or UI1_RS12955) or UI1_RS07085 or (UI1_RS09375 or UI1_RS12950 or UI1_RS12945).
- L-alanyl-L-glutamate [extracellular space] + ATP [cytosol] + H2O [cytosol] → ADP [cytosol] + L-alanyl-L-glutamate [cytosol] + H+ [cytosol] + phosphate [cytosol]. L-alanyl-L-glutamate transport via ABC system, encoded by (UI1_RS12940 or UI1_RS12960) or (UI1_RS12970 or UI1_RS12930) or (UI1_RS12955 or UI1_RS12935) or UI1_RS07085 or (UI1_RS12945 or UI1_RS09375 or UI1_RS12950).
- L-alanylglycine [extracellular space] + ATP [cytosol] + H2O [cytosol] → ADP [cytosol] + L-alanylglycine [cytosol] + H+ [cytosol] + phosphate [cytosol]. L-alanylglycine transport via ABC system, encoded by (UI1_RS12960 or UI1_RS12940) or (UI1_RS12970 or UI1_RS12930) or (UI1_RS12955 or UI1_RS12935) or UI1_RS07085 or (UI1_RS12945 or UI1_RS09375 or UI1_RS12950).
- L-alanyl-L-histidine [extracellular space] + ATP [cytosol] + H2O [cytosol] → ADP [cytosol] + L-alanyl-L-histidine [cytosol] + H+ [cytosol] + phosphate [cytosol]. L-alanyl-L-histidine transport via ABC system, encoded by (UI1_RS12960 or UI1_RS12940) or (UI1_RS12970 or UI1_RS12930) or (UI1_RS12935 or UI1_RS12955) or UI1_RS07085 or (UI1_RS09375 or UI1_RS12950 or UI1_RS12945).
- L-alanyl-L-leucine [extracellular space] + ATP [cytosol] + H2O [cytosol] → ADP [cytosol] + L-alanyl-L-leucine [cytosol] + H+ [cytosol] + phosphate [cytosol]. L-alanyl-L-leucine transport via ABC system, encoded by (UI1_RS12960 or UI1_RS12940) or (UI1_RS12970 or UI1_RS12930) or (UI1_RS12935 or UI1_RS12955) or UI1_RS07085 or (UI1_RS09375 or UI1_RS12950 or UI1_RS12945).
- L-alanine [extracellular space] ⇌ L-alanine [cytosol]. Transport of Alanine via Pat4, encoded by 1158526.3.572.peg or 1158526.3.2545.peg.
- L-alanyl-L-threonine [extracellular space] + ATP [cytosol] + H2O [cytosol] → ADP [cytosol] + L-alanyl-L-threonine [cytosol] + H+ [cytosol] + phosphate [cytosol]. L-alanyl-L-threonine transport via ABC system, encoded by (UI1_RS12960 or UI1_RS12940) or (UI1_RS12930 or UI1_RS12970) or (UI1_RS12935 or UI1_RS12955) or UI1_RS07085 or (UI1_RS12945 or UI1_RS09375 or UI1_RS12950).
- L-alanine [extracellular space] + H+ [extracellular space] → L-alanine [cytosol] + H+ [cytosol]. L-alanine transport in via proton symport, encoded by UI1_RS14755.
- L-alanine [extracellular space] + Sodium [extracellular space] → L-alanine [cytosol] + Sodium [cytosol]. Alanine-Sodium Symporter, encoded by UI1_RS13055.
- Arbutin [extracellular space] + Phosphoenolpyruvate [cytosol] → Arbutin 6-phosphate [cytosol] + Pyruvate [cytosol]. arbutin transport via PEP:Pyr PTS, encoded by unknown gene and UI1_RS13400 and unknown genes.
- L-arabinose [extracellular space] + ATP [cytosol] + H2O [cytosol] → ADP [cytosol] + L-arabinose [cytosol] + H+ [cytosol] + phosphate [cytosol]. L-arabinose transport via ABC system (EC 3.6.3.17), encoded by UI1_RS09260.
- L-arginine [extracellular space] + ATP [cytosol] + H2O [cytosol] → ADP [cytosol] + L-arginine [cytosol] + H+ [cytosol] + phosphate [cytosol]. L-arginine transport via ABC system (EC 3.6.3.21), encoded by 1158526.3.2702_30.peg.
- L-arginine [extracellular space] + Ornithine [cytosol] ⇌ L-arginine [cytosol] + Ornithine [extracellular space]. Y+Lat2 Utilized Transport, encoded by 1158526.3.1954.peg or 1158526.3.765.peg or 1158526.3.904.peg.
- Arsenobetaine [extracellular space] + ATP [cytosol] + H2O [cytosol] → ADP [cytosol] + Arsenobetaine [cytosol] + H+ [cytosol] + phosphate [cytosol]. arsenobetaine transport in via ABC system, encoded by UI1_RS11700 and unknown genes.
- Arsenobetaine [extracellular space] + H+ [extracellular space] ⇌ Arsenobetaine [cytosol] + H+ [cytosol]. arsenobetaine transport in via proton symport, encoded by UI1_RS14720 or UI1_RS05725.
- arsenite [extracellular space] ⇌ arsenite [cytosol]. arsenite transport via diffusion, encoded by UI1_RS17095.
- arsenate [extracellular space] ⇌ arsenate [cytosol]. Arsenate transport via permease, encoded by UI1_RS17095.
- L-aspartate [extracellular space] + H+ [extracellular space] ⇌ L-aspartate [cytosol] + H+ [cytosol]. L-aspartate reversible transport via proton symport, encoded by UI1_RS06675.
- ATP [cytosol] + Biotin [extracellular space] + H2O [cytosol] → ADP [cytosol] + Biotin [cytosol] + H+ [cytosol] + phosphate [cytosol]. Biotin transport via ABC system, no gene assigned.
- Benzamide [extracellular space] + H+ [extracellular space] ⇌ Benzamide [cytosol] + H+ [cytosol]. Benzamide transport via proton symport, no gene assigned.
- benzoate [cytosol] → benzoate [extracellular space]. beta-glucuronidase reaction product export Benzoate, no gene assigned.
- calcium(2+) [extracellular space] + H+ [cytosol] → calcium(2+) [cytosol] + H+ [extracellular space]. Calcium transport via proton antiport, irreversible, no gene assigned.
- ATP [cytosol] + Cadmium [cytosol] + H2O [cytosol] → ADP [cytosol] + Cadmium [extracellular space] + H+ [cytosol] + phosphate [cytosol]. cadmium transport out via ABC system (EC 3.6.3.3, 3.6.3.46), encoded by UI1_RS07525.
- ATP [cytosol] + L-cysteinylglycine [extracellular space] + H2O [cytosol] → ADP [cytosol] + L-cysteinylglycine [cytosol] + H+ [cytosol] + phosphate [cytosol]. L-cysteinylglycine transport via ABC system, encoded by (UI1_RS12940 or UI1_RS12960) or (UI1_RS12970 or UI1_RS12930) or (UI1_RS12935 or UI1_RS12955) or UI1_RS07085 or (UI1_RS12945 or UI1_RS09375 or UI1_RS12950).
- ATP [cytosol] + Choline [extracellular space] + H2O [cytosol] → ADP [cytosol] + Choline [cytosol] + H+ [cytosol] + phosphate [cytosol]. choline transport via ABC system, encoded by (UI1_RS06980 and UI1_RS06995 and UI1_RS06985 and UI1_RS06990) or UI1_RS11705.
- Choline [extracellular space] + H+ [extracellular space] ⇌ Choline [cytosol] + H+ [cytosol]. choline transport via proton symport, reversible, encoded by UI1_RS07810.
- ATP [cytosol] + Choline sulfate [extracellular space] + H2O [cytosol] → ADP [cytosol] + Choline sulfate [cytosol] + H+ [cytosol] + phosphate [cytosol]. Choline ABC transport, encoded by UI1_RS06980 and UI1_RS06995 and UI1_RS06985 and UI1_RS06990.
- CO2 [extracellular space] ⇌ CO2 [cytosol]. CO2 Transporter via Diffusion, no gene assigned.
- Co2+ [cytosol] ⇌ Co2+ [extracellular space]. cobalt transport in/out via permease (no H+), encoded by UI1_RS06495 or UI1_RS06645.
- ATP [cytosol] + L-Carnitine [extracellular space] + H2O [cytosol] → ADP [cytosol] + L-Carnitine [cytosol] + H+ [cytosol] + phosphate [cytosol]. L-carnitine transport via ABC system, encoded by UI1_RS06990 and UI1_RS06985 and UI1_RS06980 and UI1_RS06995.
- ATP [cytosol] + crotonobetaine [extracellular space] + H2O [cytosol] → ADP [cytosol] + crotonobetaine [cytosol] + H+ [cytosol] + phosphate [cytosol]. Crotono-betaine ABC transport, encoded by unknown genes and UI1_RS11700.
- ATP [cytosol] + L-cysteine [extracellular space] + H2O [cytosol] → ADP [cytosol] + L-cysteine [cytosol] + H+ [cytosol] + phosphate [cytosol]. L-cysteine transport via ABC system (EC 3.6.3.21), encoded by UI1_RS06825.
- Cytidine [extracellular space] + H+ [extracellular space] → Cytidine [cytosol] + H+ [cytosol]. cytidine transport in via proton symport, encoded by UI1_RS10720.
- Cytidine [extracellular space] + Sodium [extracellular space] → Cytidine [cytosol] + Sodium [cytosol]. Cytidine Transport in via Sodium Symport, encoded by UI1_RS09750.
- Diacetyl [cytosol] + H+ [extracellular space] → Diacetyl [extracellular space] + H+ [cytosol]. diacetyl transport out via proton antiport, no gene assigned.
- 2-deoxyadenosine [extracellular space] + H+ [extracellular space] ⇌ 2-deoxyadenosine [cytosol] + H+ [cytosol]. deoxyadenosine transport in via proton symport reversible, encoded by unknown gene and UI1_RS10720.
- D-alanine [extracellular space] + H+ [extracellular space] ⇌ D-alanine [cytosol] + H+ [cytosol]. D-Alanine Transport via Proton Symport, encoded by (UI1_RS16725 or UI1_RS06945) or UI1_RS14755 or ((UI1_RS16725 or UI1_RS06945) and unknown gene).
- Deoxycytidine [extracellular space] + H+ [extracellular space] ⇌ Deoxycytidine [cytosol] + H+ [cytosol]. deoxycytidine transport in via proton symport reversible, encoded by UI1_RS10720.
- ATP [cytosol] + Gemcitabine [extracellular space] + H2O [cytosol] → ADP [cytosol] + Gemcitabine [cytosol] + H+ [cytosol] + phosphate [cytosol]. Gemcitabine (2,2-difluorodeoxycytidine) Purine nucleoside ABC transporter, no gene assigned.
- 2,2-Difluorodeoxyuridine [cytosol] → 2,2-Difluorodeoxyuridine [extracellular space]. 2,2-Difluorodeoxyuridine export, no gene assigned.
- Deoxyguanosine [extracellular space] + H+ [extracellular space] → Deoxyguanosine [cytosol] + H+ [cytosol]. deoxyguanosine transport in via proton symport, encoded by UI1_RS10720.
- Deoxyinosine [extracellular space] + H+ [extracellular space] → Deoxyinosine [cytosol] + H+ [cytosol]. deoxyinosine transport in via proton symport, encoded by UI1_RS10720.
- ATP [cytosol] + 2-deoxy-D-ribose [extracellular space] + H2O [cytosol] → ADP [cytosol] + 2-deoxy-D-ribose [cytosol] + H+ [cytosol] + phosphate [cytosol]. Deoxyribose transport via ABC system, encoded by unknown genes and UI1_RS09535 and unknown gene.
- H+ [extracellular space] + D-serine [extracellular space] ⇌ H+ [cytosol] + D-serine [cytosol]. d_Serine transport via proton symport, encoded by UI1_RS16725 or UI1_RS06945.
- Deoxyuridine [extracellular space] + H+ [extracellular space] → Deoxyuridine [cytosol] + H+ [cytosol]. deoxyuridine transport in via proton symport, encoded by UI1_RS10720.
- H+ [extracellular space] + D-lactate [extracellular space] ⇌ H+ [cytosol] + D-lactate [cytosol]. D-Lactate Transport via Proton Symport, no gene assigned.
- Ethanol [extracellular space] + H+ [extracellular space] ⇌ Ethanol [cytosol] + H+ [cytosol]. ethanol reversible transport via proton symport, no gene assigned.
- L-Fucose 1-phosphate [extracellular space] + 2 phosphate [cytosol] ⇌ L-Fucose 1-phosphate [cytosol] + 2 phosphate [extracellular space]. Fucose 1-phosphate transport via phosphate antiport, encoded by UI1_RS09300.
- ATP [cytosol] + Fe2+ [extracellular space] + H2O [cytosol] → ADP [cytosol] + Fe2+ [cytosol] + H+ [cytosol] + phosphate [cytosol]. iron (II) transport via ABC system, encoded by UI1_RS07655 or UI1_RS07490.
- ATP [cytosol] + Fe3+ [extracellular space] + H2O [cytosol] → ADP [cytosol] + Fe3+ [cytosol] + H+ [cytosol] + phosphate [cytosol]. iron (III) transport via ABC system (EC 3.6.3.30), no gene assigned.
- Fe3+ [extracellular space] → Fe3+ [cytosol]. iron III transport, encoded by UI1_RS09900 and UI1_RS09895.
- ATP [cytosol] + Ferrichrome [extracellular space] + H2O [cytosol] → ADP [cytosol] + Ferrichrome [cytosol] + H+ [cytosol] + phosphate [cytosol]. Ferrichrome transport via ABC module, encoded by (UI1_RS11765 and (UI1_RS11760 or UI1_RS11755) and UI1_RS11770) or unknown genes and UI1_RS11340 and unknown gene) or (UI1_RS05675 and UI1_RS05680) or (UI1_RS08780 or UI1_RS13175 or UI1_RS05685).
- ATP [cytosol] + 2 Citrate [extracellular space] + Fe3+ [extracellular space] + H2O [cytosol] → ADP [cytosol] + 2 Citrate [cytosol] + Fe3+ [cytosol] + H+ [cytosol] + phosphate [cytosol]. iron (III) dicitrate transport via ABC system, encoded by UI1_RS11160.
- ATP [cytosol] + Folate [cytosol] + H2O [cytosol] → ADP [cytosol] + Folate [extracellular space] + H+ [cytosol] + phosphate [cytosol]. Folate Transport by ABCa11, encoded by 1158526.3.357_27.peg.
- Formate [extracellular space] + H+ [extracellular space] ⇌ Formate [cytosol] + H+ [cytosol]. formate transport in via proton symport, encoded by UI1_RS06770 or UI1_RS09710.
- D-Fructose [extracellular space] + Phosphoenolpyruvate [cytosol] → D-Fructose 1-phosphate [cytosol] + Pyruvate [cytosol]. D-fructose transport via PEP:Pyr PTS, encoded by UI1_RS11595 and unknown gene and UI1_RS11595 and UI1_RS13400 and UI1_RS11595.
- D-Glucose 6-phosphate [extracellular space] + 2 phosphate [cytosol] → D-Glucose 6-phosphate [cytosol] + 2 phosphate [extracellular space]. Glucose-6-phosphate transport via phosphate antiport, encoded by UI1_RS09300.
- galactitol [extracellular space] + Phosphoenolpyruvate [cytosol] → Galactitol 1-phosphate [cytosol] + Pyruvate [cytosol]. Galactitol transport via PEP:Pyr PTS, encoded by UI1_RS09425 and UI1_RS13400 and UI1_RS09415 and unknown gene and UI1_RS09420.
- ATP [cytosol] + D-Galactose [extracellular space] + H2O [cytosol] → ADP [cytosol] + D-Galactose [cytosol] + H+ [cytosol] + phosphate [cytosol]. D-galactose transport via ABC system (EC 3.6.3.17), no gene assigned.
- D-Glucosamine [extracellular space] + Phosphoenolpyruvate [cytosol] → D-Glucosamine 6-phosphate [cytosol] + Pyruvate [cytosol]. D-glucosamine transport via PEP:Pyr PTS, encoded by unknown gene and UI1_RS13400.
- ATP [cytosol] + gamma-butyrobetaine [extracellular space] + H2O [cytosol] → ADP [cytosol] + gamma-butyrobetaine [cytosol] + H+ [cytosol] + phosphate [cytosol]. gbbtn[c] ABC transport, encoded by unknown genes and UI1_RS11700.
- D-gluconate [extracellular space] + H+ [extracellular space] ⇌ D-gluconate [cytosol] + H+ [cytosol]. D-gluconate transport via proton symport, reversible, encoded by UI1_RS07260.
- ATP [cytosol] + D-glucose [extracellular space] + H2O [cytosol] → ADP [cytosol] + D-glucose [cytosol] + H+ [cytosol] + phosphate [cytosol]. D-glucose transport via ABC system (EC 3.6.3.17), encoded by UI1_RS09260.
- D-glucose [extracellular space] + Phosphoenolpyruvate [cytosol] → D-Glucose 6-phosphate [cytosol] + Pyruvate [cytosol]. D-glucose transport via PEP:Pyr PTS, encoded by ((UI1_RS07430 or UI1_RS09140) and (UI1_RS09140 or UI1_RS15075 or UI1_RS07430) and (UI1_RS07430 or UI1_RS09140)) or (unknown gene and (UI1_RS09140 or UI1_RS07430) and (UI1_RS07430 or UI1_RS15075 or UI1_RS09140) and UI1_RS13400 and (UI1_RS07430 or UI1_RS09140)) or (UI1_RS09400 and UI1_RS09400).
- ATP [cytosol] + L-glutamine [extracellular space] + H2O [cytosol] → ADP [cytosol] + L-glutamine [cytosol] + H+ [cytosol] + phosphate [cytosol]. L-glutamine transport via ABC system (EC 3.6.3.21), encoded by 1158526.3.2701_24.peg.
- ATP [cytosol] + L-glutamate [extracellular space] + H2O [cytosol] → ADP [cytosol] + L-glutamate [cytosol] + H+ [cytosol] + phosphate [cytosol]. L-glutamate transport via ABC system (EC 3.6.3.21), encoded by UI1_RS17540.
- L-glutamate [extracellular space] + H+ [extracellular space] ⇌ L-glutamate [cytosol] + H+ [cytosol]. L-glutamate transport via proton symport, reversible, encoded by UI1_RS06675.
- ATP [cytosol] + Glycyl-L-asparagine [extracellular space] + H2O [cytosol] → ADP [cytosol] + Glycyl-L-asparagine [cytosol] + H+ [cytosol] + phosphate [cytosol]. Glycyl-L-asparagine transport via ABC system, encoded by (UI1_RS12960 or UI1_RS12940) or (UI1_RS12970 or UI1_RS12930) or (UI1_RS12955 or UI1_RS12935) or UI1_RS07085 or (UI1_RS12950 or UI1_RS09375 or UI1_RS12945).
- ATP [cytosol] + Glycyl-L-aspartate [extracellular space] + H2O [cytosol] → ADP [cytosol] + Glycyl-L-aspartate [cytosol] + H+ [cytosol] + phosphate [cytosol]. Glycyl-L-aspartate transport via ABC system, encoded by (UI1_RS12940 or UI1_RS12960) or (UI1_RS12930 or UI1_RS12970) or (UI1_RS12935 or UI1_RS12955) or UI1_RS07085 or (UI1_RS09375 or UI1_RS12950 or UI1_RS12945).
- ATP [cytosol] + glycine betaine [extracellular space] + H2O [cytosol] → ADP [cytosol] + glycine betaine [cytosol] + H+ [cytosol] + phosphate [cytosol]. Glycine betaine transport via ABC system, encoded by (unknown gene and UI1_RS11700 and unknown gene) or UI1_RS11700.
- glycine betaine [extracellular space] + H+ [extracellular space] ⇌ glycine betaine [cytosol] + H+ [cytosol]. Glycine betaine transport via proton symport, reversible, encoded by UI1_RS14720 or UI1_RS05725.
- Glycerol 3-phosphate [extracellular space] + H+ [extracellular space] → Glycerol 3-phosphate [cytosol] + H+ [cytosol]. glycerol-3-phosphate transport in via proton symport irreversible, encoded by UI1_RS09865.
- ATP [cytosol] + Gly-Cys [extracellular space] + H2O [cytosol] → ADP [cytosol] + Gly-Cys [cytosol] + H+ [cytosol] + phosphate [cytosol]. Gly-Cys ABC transporter, encoded by (UI1_RS12940 or UI1_RS12960) or (UI1_RS12970 or UI1_RS12930) or (UI1_RS12955 or UI1_RS12935) or UI1_RS07085 or (UI1_RS12945 or UI1_RS09375 or UI1_RS12950).
- Glycerol [cytosol] ⇌ Glycerol [extracellular space]. Glycerol Transport via Channel, encoded by UI1_RS14465.
- ATP [cytosol] + Glycyl-L-glutamine [extracellular space] + H2O [cytosol] → ADP [cytosol] + Glycyl-L-glutamine [cytosol] + H+ [cytosol] + phosphate [cytosol]. Glycyl-L-glutamine transport via ABC system, encoded by (UI1_RS12960 or UI1_RS12940) or (UI1_RS12930 or UI1_RS12970) or (UI1_RS12935 or UI1_RS12955) or UI1_RS07085 or (UI1_RS12945 or UI1_RS12950 or UI1_RS09375).
- ATP [cytosol] + Glycyl-L-glutamate [extracellular space] + H2O [cytosol] → ADP [cytosol] + Glycyl-L-glutamate [cytosol] + H+ [cytosol] + phosphate [cytosol]. Glycyl-L-glutamate transport via ABC system, encoded by (UI1_RS12960 or UI1_RS12940) or (UI1_RS12930 or UI1_RS12970) or (UI1_RS12955 or UI1_RS12935) or UI1_RS07085 or (UI1_RS12950 or UI1_RS09375 or UI1_RS12945).
- Glycylleucine [extracellular space] + H+ [extracellular space] → Glycylleucine [cytosol] + H+ [cytosol]. Transport of Glycylleucine by the Apical Pept1 Amino Acid Transporters, encoded by (UI1_RS12960 or UI1_RS12940) or (UI1_RS12930 or UI1_RS12970) or (UI1_RS12955 or UI1_RS12935) or UI1_RS07085 or (UI1_RS09375 or UI1_RS12950 or UI1_RS12945).
- ATP [cytosol] + Glycyl-L-methionine [extracellular space] + H2O [cytosol] → ADP [cytosol] + Glycyl-L-methionine [cytosol] + H+ [cytosol] + phosphate [cytosol]. Glycyl-L-methionine transport via ABC system, encoded by (UI1_RS12940 or UI1_RS12960) or (UI1_RS12970 or UI1_RS12930) or (UI1_RS12935 or UI1_RS12955) or UI1_RS07085 or (UI1_RS12950 or UI1_RS09375 or UI1_RS12945).